# Methane metabolism - Burkholderia oklahomensis C6786
KEGG pathway boc00680
Organism: Burkholderia oklahomensis C6786 (Prokaryotes > Bacteria > Betaproteobacteria > Burkholderia)
Derived from the reference map by orthology, which does not show that the pathway is active here.
Class: Metabolism > Energy metabolism

Serine biosynthesis, glycerate-3P => serine (module M00020, complete in this genome)
1. 3-Phospho-D-glycerate => 3-Phosphonooxypyruvate. 3-Phospho-D-glycerate + NAD+ <=> 3-Phosphonooxypyruvate + NADH + H+ (R01513, EC 1.1.1.95). Catalysed by D-3-phosphoglycerate dehydrogenase / 2-oxoglutarate reductase: BG90_1471, BG90_348.
2. 3-Phosphonooxypyruvate => O-Phospho-L-serine. O-Phospho-L-serine + 2-Oxoglutarate <=> 3-Phosphonooxypyruvate + L-Glutamate (R04173, EC 2.6.1.52). Catalysed by phosphoserine aminotransferase: serC (BG90_2568), serC (BG90_2912).
3. O-Phospho-L-serine => L-Serine. O-Phospho-L-serine + H2O <=> L-Serine + Orthophosphate (R00582, EC 3.1.3.3). Catalysed by phosphoserine phosphatase: serB (BG90_3249), BG90_4146.

Formaldehyde assimilation, xylulose monophosphate pathway (module M00344, partly present)
1. Formaldehyde => Glycerone. Reaction R01440. No gene is listed for this step.
2. Glycerone => Glycerone phosphate. Reaction R01011. No gene is listed for this step.
3. Glycerone phosphate <=> D-Fructose 1,6-bisphosphate. D-Fructose 1,6-bisphosphate <=> Glycerone phosphate + D-Glyceraldehyde 3-phosphate (R01068, EC 4.1.2.13). Catalysed by fructose-bisphosphate aldolase, class II: fba (BG90_833).
4. D-Fructose 1,6-bisphosphate => D-Fructose 6-phosphate. D-Fructose 1,6-bisphosphate + H2O <=> D-Fructose 6-phosphate + Orthophosphate (R00762, EC 3.1.3.11). Catalysed by fructose-1,6-bisphosphatase I: BG90_2540.

Further reactions
* Glycine => L-Serine. 5,10-Methylenetetrahydrofolate + Glycine + H2O <=> Tetrahydrofolate + L-Serine (R00945, EC 2.1.2.1). Catalysed by glycine hydroxymethyltransferase: BG90_2308, glyA2 (BG90_5942).
* 2-Phospho-D-glycerate <=> Phosphoenolpyruvate. 2-Phospho-D-glycerate <=> Phosphoenolpyruvate + H2O (R00658, EC 4.2.1.11). Catalysed by enolase 1/2/3: eno (BG90_2838).
* Phosphoenolpyruvate => Oxaloacetate. Orthophosphate + Oxaloacetate <=> H2O + Phosphoenolpyruvate + CO2 (R00345, EC 4.1.1.31). Catalysed by phosphoenolpyruvate carboxylase: BG90_578.
* Oxaloacetate => (S)-Malate. (S)-Malate + NAD+ <=> Oxaloacetate + NADH + H+ (R00342, EC 1.1.1.37). Catalysed by malate dehydrogenase: mdh (BG90_4669).
* Acetate <=> Acetyl phosphate. ATP + Acetate <=> ADP + Acetyl phosphate (R00315, EC 2.7.2.1). Catalysed by acetate kinase: ackA (BG90_4419).
* Acetyl phosphate <=> Acetyl-CoA. Acetyl-CoA + Orthophosphate <=> CoA + Acetyl phosphate (R00230, EC 2.3.1.8). Catalysed by phosphate acetyltransferase: BG90_4420; phosphate acetyltransferase: pta (BG90_4842).
* Acetate <=> Acetyl-CoA. ATP + Acetate + CoA <=> AMP + Diphosphate + Acetyl-CoA (R00235, EC 6.2.1.1). Catalysed by acetyl-CoA synthetase: BG90_197, BG90_5880, acs (BG90_6111).
* (2R)-3-Sulfolactate => 3-Sulfopyruvate. (2R)-3-Sulfolactate + NAD+ <=> 3-Sulfopyruvate + NADH + H+ (R07136, EC 1.1.1.37). Catalysed by malate dehydrogenase: mdh.
* D-Fructose 6-phosphate => D-Fructose 1,6-bisphosphate. ATP + D-Fructose 6-phosphate <=> ADP + D-Fructose 1,6-bisphosphate (R00756, EC 2.7.1.11). Catalysed by 6-phosphofructokinase 2: BG90_4418.
* L-Serine => 5,10-Methylenetetrahydromethanopterin. L-Serine + 5,6,7,8-Tetrahydromethanopterin <=> 5,10-Methylenetetrahydromethanopterin + Glycine + H2O (R09099, EC 2.1.2.1). Catalysed by glycine hydroxymethyltransferase: BG90_2308, glyA2.
* 2-Phospho-D-glycerate <=> 3-Phospho-D-glycerate (R01518, EC 5.4.2.11). Catalysed by 2,3-bisphosphoglycerate-dependent phosphoglycerate mutase: gpmA (BG90_1144); 2,3-bisphosphoglycerate-dependent phosphoglycerate mutase: BG90_2161.
* Formate => CO2. Formate + NAD+ <=> H+ + CO2 + NADH (R00519, EC 1.17.1.9). Catalysed by formate dehydrogenase major subunit: BG90_2557, BG90_4742, fdnG (BG90_4743); formate dehydrogenase iron-sulfur subunit: BG90_2558, fdxH (BG90_4744); formate dehydrogenase subunit delta: BG90_2556; formate dehydrogenase subunit gamma: BG90_2559, BG90_4745.
* Pyruvate => Phosphoenolpyruvate. ATP + Pyruvate + H2O <=> AMP + Phosphoenolpyruvate + Orthophosphate (R00199, EC 2.7.9.2). Catalysed by pyruvate, water dikinase: ppsA (BG90_2996).
* Formaldehyde => Formate. Formaldehyde + NAD+ + H2O <=> Formate + NADH + H+ (R00604, EC 1.2.1.46). Catalysed by glutathione-independent formaldehyde dehydrogenase: fdhA (BG90_5944).
* S-(Hydroxymethyl)glutathione => S-Formylglutathione. S-(Hydroxymethyl)glutathione + NAD+ <=> S-Formylglutathione + NADH + H+ (R06983, EC 1.1.1.284). Catalysed by S-(hydroxymethyl)glutathione dehydrogenase / alcohol dehydrogenase: BG90_812.
* S-Formylglutathione => Formate. S-Formylglutathione + H2O <=> Formate + Glutathione (R00527, EC 3.1.2.12). Catalysed by S-formylglutathione hydrolase: fghA (BG90_811).
* Trimethylamine N-oxide => Trimethylamine. Trimethylamine + 2 Ferricytochrome c + H2O <=> Trimethylamine N-oxide + 2 Ferrocytochrome c + 2 H+ (R02560, EC 1.7.2.3). Catalysed by trimethylamine-N-oxide reductase (cytochrome c): dorA (BG90_4836).

Other genes on the map
* BG90_4835: nitrate reductase delta subunit [K03533]

Modules complete in this genome
* Serine biosynthesis, glycerate-3P => serine (M00020)
